AGORA2 Salmonella enterica subsp enterica serovar Agona str 32 A 00: Zeatin biosynthesis
Organism: Salmonella enterica subsp enterica serovar Agona str 32 A 00
3 reactions and 4 genes.

- ATP + Dimethylallyl diphosphate + H+ <-> Isopentenyladenosine-5-triphosphate + Diphosphate in the cytosol. 2-Isopentenyl-diphosphate:ATP delta2-isopentenyltransferase, encoded by SA32_RS10030 or WP_000764711.1 or SA32_RS19280.
- O-Acetyl-L-serine + trans-Zeatin <-> Acetate + H+ + Lupinate in the cytosol. O-Acetyl-L-serine acetate-lyase (adding N6-substituted adenine), encoded by WP_001109234.1.
- ADP + Dimethylallyl diphosphate + H+ <-> Isopnetenyladenosine-5-diphosphate + Diphosphate in the cytosol. 2-Isopentenyl-diphosphate:ADP delta2-isopentenyltransferase, encoded by WP_000764711.1 or SA32_RS10030 or SA32_RS19280.